Reactions with no subsystem in Saccharomyces cerevisiae S288C (part 46 of 122)
Subsystem of modelSCE_COL (edkerk/pcSecYeastSpecies), a genome-scale metabolic model of Saccharomyces cerevisiae S288C. It holds 21256 reactions and 874 genes.

reaction | equation | compartment | EC | gene rule | PMID
r_YIL099W_SP_degradation | 27 H2O + 27 ATP + YIL099W_sp -> 27 H+ + 27 phosphate + 3 L-methionine + L-alanine + L-glutamine + 27 ADP + 3 L-glycine + L-arginine + L-asparagine + L-serine + L-tyrosine + 3 L-leucine + 2 L-lysine + 3 L-phenylalanine + L-valine | cytoplasm | - | - | -
r_YIL111W_subunit_degradation | 196 H2O + 196 ATP + YIL111W_subunit -> 196 H+ + 196 phosphate + 11 L-glutamate + 4 L-methionine + 9 L-alanine + 6 L-glutamine + 196 ADP + 4 L-aspartate + 13 L-glycine + 9 L-arginine + 9 L-asparagine + 8 L-serine + L-histidine + 5 L-isoleucine + 8 L-proline + 12 L-threonine + 6 L-tryptophan + 4 L-tyrosine + 18 L-leucine + 14 L-lysine + 5 L-phenylalanine + 6 L-valine | cytoplasm | - | - | -
r_YIL125W_subunit_degradation | 1318 H2O + 1318 ATP + YIL125W_subunit -> 1318 H+ + 1318 phosphate + 71 L-glutamate + 13 L-methionine + 63 L-alanine + 46 L-glutamine + 1318 ADP + 53 L-aspartate + 70 L-glycine + 49 L-arginine + 41 L-asparagine + 80 L-serine + 7 L-cysteine + 34 L-histidine + 46 L-isoleucine + 51 L-proline + 62 L-threonine + 17 L-tryptophan + 34 L-tyrosine + 98 L-leucine + 70 L-lysine + 50 L-phenylalanine + 60 L-valine | cytoplasm | - | - | -
r_YIL134W_subunit_degradation | 404 H2O + 404 ATP + YIL134W_subunit -> 404 H+ + 404 phosphate + 10 L-glutamate + 8 L-methionine + 20 L-alanine + 14 L-glutamine + 404 ADP + 7 L-aspartate + 27 L-glycine + 14 L-arginine + 15 L-asparagine + 25 L-serine + 2 L-cysteine + 6 L-histidine + 20 L-isoleucine + 9 L-proline + 20 L-threonine + 4 L-tryptophan + 13 L-tyrosine + 42 L-leucine + 21 L-lysine + 12 L-phenylalanine + 23 L-valine | cytoplasm | - | - | -
r_YIL155C_subunit_degradation | 843 H2O + 843 ATP + YIL155C_subunit -> 843 H+ + 843 phosphate + 34 L-glutamate + 19 L-methionine + 53 L-alanine + 21 L-glutamine + 843 ADP + 36 L-aspartate + 40 L-glycine + 30 L-arginine + 33 L-asparagine + 41 L-serine + 8 L-cysteine + 13 L-histidine + 32 L-isoleucine + 32 L-proline + 46 L-threonine + 9 L-tryptophan + 23 L-tyrosine + 60 L-leucine + 42 L-lysine + 29 L-phenylalanine + 49 L-valine | cytoplasm | - | - | -
r_YIL160C_subunit_degradation | 542 H2O + 542 ATP + YIL160C_subunit -> 542 H+ + 542 phosphate + 26 L-glutamate + 9 L-methionine + 44 L-alanine + 16 L-glutamine + 542 ADP + 19 L-aspartate + 38 L-glycine + 19 L-arginine + 28 L-asparagine + 24 L-serine + 8 L-cysteine + 4 L-histidine + 33 L-isoleucine + 19 L-proline + 15 L-threonine + 9 L-tyrosine + 37 L-leucine + 27 L-lysine + 14 L-phenylalanine + 29 L-valine | cytoplasm | - | - | -
r_YIL162W_SP_degradation | 24 H2O + 24 ATP + YIL162W_sp -> 24 H+ + 24 phosphate + L-methionine + 5 L-alanine + L-glutamine + 24 ADP + L-glycine + L-serine + L-isoleucine + 5 L-leucine + L-lysine + 3 L-phenylalanine | cytoplasm | - | - | -
r_YJL003W_subunit_degradation | 153 H2O + 153 ATP + YJL003W_subunit -> 153 H+ + 153 phosphate + 13 L-glutamate + 2 L-methionine + 6 L-alanine + 6 L-glutamine + 153 ADP + 5 L-aspartate + 6 L-glycine + 10 L-arginine + 3 L-asparagine + 10 L-serine + L-cysteine + L-histidine + 6 L-isoleucine + 3 L-proline + 2 L-threonine + 3 L-tryptophan + 5 L-tyrosine + 11 L-leucine + 11 L-lysine + 9 L-phenylalanine + 6 L-valine | cytoplasm | - | - | -
r_YJL026W_subunit_degradation | 518 H2O + 518 ATP + YJL026W_subunit -> 518 H+ + 518 phosphate + 45 L-glutamate + 12 L-methionine + 35 L-alanine + 9 L-glutamine + 518 ADP + 23 L-aspartate + 14 L-glycine + 15 L-arginine + 23 L-asparagine + 25 L-serine + 2 L-cysteine + 10 L-histidine + 24 L-isoleucine + 12 L-proline + 14 L-threonine + 6 L-tryptophan + 11 L-tyrosine + 36 L-leucine + 35 L-lysine + 30 L-phenylalanine + 19 L-valine | cytoplasm | - | - | -
r_YJL045W_subunit_degradation | 824 H2O + 824 ATP + YJL045W_subunit -> 824 H+ + 824 phosphate + 38 L-glutamate + 16 L-methionine + 58 L-alanine + 20 L-glutamine + 824 ADP + 35 L-aspartate + 59 L-glycine + 37 L-arginine + 23 L-asparagine + 40 L-serine + 10 L-cysteine + 25 L-histidine + 31 L-isoleucine + 24 L-proline + 46 L-threonine + 6 L-tryptophan + 20 L-tyrosine + 48 L-leucine + 34 L-lysine + 20 L-phenylalanine + 45 L-valine | cytoplasm | - | - | -
r_YJL046W_subunit_degradation | 531 H2O + 531 ATP + YJL046W_subunit -> 531 H+ + 531 phosphate + 24 L-glutamate + 13 L-methionine + 19 L-alanine + 13 L-glutamine + 531 ADP + 27 L-aspartate + 24 L-glycine + 15 L-arginine + 33 L-asparagine + 34 L-serine + 5 L-cysteine + 7 L-histidine + 29 L-isoleucine + 11 L-proline + 18 L-threonine + 6 L-tryptophan + 20 L-tyrosine + 37 L-leucine + 36 L-lysine + 22 L-phenylalanine + 17 L-valine | cytoplasm | - | - | -
r_YJL062W_SP_degradation | 41 H2O + 41 ATP + YJL062W_sp -> 41 H+ + 41 phosphate + L-methionine + 3 L-alanine + 2 L-glutamine + 41 ADP + L-arginine + L-asparagine + L-serine + 2 L-cysteine + 3 L-isoleucine + L-proline + 2 L-threonine + 7 L-leucine + 2 L-lysine + 5 L-phenylalanine + L-valine | cytoplasm | - | - | -
r_YJL071W_subunit_degradation | 746 H2O + 746 ATP + YJL071W_subunit -> 746 H+ + 746 phosphate + 31 L-glutamate + 11 L-methionine + 29 L-alanine + 16 L-glutamine + 746 ADP + 36 L-aspartate + 22 L-glycine + 26 L-arginine + 36 L-asparagine + 55 L-serine + 5 L-cysteine + 20 L-histidine + 41 L-isoleucine + 26 L-proline + 24 L-threonine + 5 L-tryptophan + 20 L-tyrosine + 62 L-leucine + 50 L-lysine + 29 L-phenylalanine + 31 L-valine | cytoplasm | - | - | -
r_YJL097W_SP_degradation | 27 H2O + 27 ATP + YJL097W_sp -> 27 H+ + 27 phosphate + L-methionine + 2 L-alanine + 27 ADP + L-asparagine + 4 L-serine + 2 L-proline + L-tyrosine + 6 L-leucine + 2 L-lysine + L-phenylalanine + L-valine | cytoplasm | - | - | -
r_YJL129C_SP_degradation | 27 H2O + 27 ATP + YJL129C_sp -> 27 H+ + 27 phosphate + L-glutamate + 2 L-methionine + L-alanine + 27 ADP + 4 L-arginine + 2 L-serine + L-histidine + L-isoleucine + L-proline + 2 L-threonine + L-tyrosine + 2 L-leucine + L-lysine + L-phenylalanine + L-valine | cytoplasm | - | - | -
r_YJL133W_subunit_degradation | 408 H2O + 408 ATP + YJL133W_subunit -> 408 H+ + 408 phosphate + 10 L-glutamate + 11 L-methionine + 35 L-alanine + 13 L-glutamine + 408 ADP + 9 L-aspartate + 15 L-glycine + 7 L-arginine + 14 L-asparagine + 32 L-serine + 7 L-cysteine + 9 L-histidine + 25 L-isoleucine + 17 L-proline + 27 L-threonine + 6 L-tryptophan + 14 L-tyrosine + 22 L-leucine + 16 L-lysine + 14 L-phenylalanine + 12 L-valine | cytoplasm | - | - | -
r_YJL139C_SP_degradation | 27 H2O + 27 ATP + YJL139C_sp -> 27 H+ + 27 phosphate + 2 L-methionine + L-alanine + 27 ADP + 3 L-glycine + L-serine + 4 L-isoleucine + L-proline + L-threonine + L-tryptophan + L-tyrosine + 2 L-leucine + L-lysine + 2 L-phenylalanine + L-valine | cytoplasm | - | - | -
r_YJL166W_subunit_degradation | 122 H2O + 122 ATP + YJL166W_subunit -> 122 H+ + 122 phosphate + 5 L-glutamate + 4 L-methionine + 5 L-alanine + 4 L-glutamine + 122 ADP + 11 L-glycine + 4 L-arginine + 6 L-asparagine + 6 L-serine + 2 L-histidine + 4 L-isoleucine + 6 L-proline + 2 L-threonine + 5 L-tryptophan + 8 L-tyrosine + 5 L-leucine + 7 L-lysine + 6 L-phenylalanine + 5 L-valine | cytoplasm | - | - | -
r_YJL168C_subunit_degradation | 952 H2O + 952 ATP + YJL168C_subunit -> 952 H+ + 952 phosphate + 65 L-glutamate + 13 L-methionine + 39 L-alanine + 37 L-glutamine + 952 ADP + 46 L-aspartate + 28 L-glycine + 32 L-arginine + 43 L-asparagine + 53 L-serine + 17 L-cysteine + 14 L-histidine + 50 L-isoleucine + 29 L-proline + 29 L-threonine + 5 L-tryptophan + 20 L-tyrosine + 63 L-leucine + 91 L-lysine + 32 L-phenylalanine + 28 L-valine | cytoplasm | - | - | -
r_YJL180C_subunit_degradation | 422 H2O + 422 ATP + YJL180C_subunit -> 422 H+ + 422 phosphate + 18 L-glutamate + 7 L-methionine + 19 L-alanine + 12 L-glutamine + 422 ADP + 20 L-aspartate + 15 L-glycine + 17 L-arginine + 22 L-asparagine + 24 L-serine + 4 L-cysteine + 4 L-histidine + 26 L-isoleucine + 12 L-proline + 22 L-threonine + 4 L-tryptophan + 5 L-tyrosine + 44 L-leucine + 26 L-lysine + 10 L-phenylalanine + 15 L-valine | cytoplasm | - | - | -
r_YJL200C_subunit_degradation | 1025 H2O + 1025 ATP + YJL200C_subunit -> 1025 H+ + 1025 phosphate + 45 L-glutamate + 18 L-methionine + 60 L-alanine + 25 L-glutamine + 1025 ADP + 47 L-aspartate + 65 L-glycine + 27 L-arginine + 50 L-asparagine + 54 L-serine + 9 L-cysteine + 16 L-histidine + 51 L-isoleucine + 41 L-proline + 54 L-threonine + 9 L-tryptophan + 21 L-tyrosine + 67 L-leucine + 61 L-lysine + 32 L-phenylalanine + 38 L-valine | cytoplasm | - | - | -
r_YJR013W_SP_degradation | 27 H2O + 27 ATP + YJR013W_sp -> 27 H+ + 27 phosphate + 2 L-glutamate + L-methionine + 27 ADP + 3 L-glycine + L-arginine + L-serine + 2 L-threonine + L-tryptophan + 4 L-leucine + 3 L-phenylalanine + 3 L-valine | cytoplasm | - | - | -
r_YJR016C_subunit_degradation | 760 H2O + 760 ATP + YJR016C_subunit -> 760 H+ + 760 phosphate + 36 L-glutamate + 24 L-methionine + 48 L-alanine + 16 L-glutamine + 760 ADP + 25 L-aspartate + 64 L-glycine + 21 L-arginine + 24 L-asparagine + 45 L-serine + 10 L-cysteine + 12 L-histidine + 41 L-isoleucine + 30 L-proline + 33 L-threonine + 3 L-tryptophan + 20 L-tyrosine + 42 L-leucine + 42 L-lysine + 16 L-phenylalanine + 34 L-valine | cytoplasm | - | - | -
r_YJR019C_subunit_degradation | 453 H2O + 453 ATP + YJR019C_subunit -> 453 H+ + 453 phosphate + 14 L-glutamate + 9 L-methionine + 18 L-alanine + 17 L-glutamine + 453 ADP + 18 L-aspartate + 15 L-glycine + 15 L-arginine + 11 L-asparagine + 36 L-serine + L-cysteine + 20 L-histidine + 16 L-isoleucine + 21 L-proline + 19 L-threonine + 3 L-tryptophan + 23 L-tyrosine + 32 L-leucine + 21 L-lysine + 20 L-phenylalanine + 21 L-valine | cytoplasm | - | - | -
r_YJR048W_subunit_degradation | 141 H2O + 141 ATP + YJR048W_subunit -> 141 H+ + 141 phosphate + 7 L-glutamate + 4 L-methionine + 7 L-alanine + 2 L-glutamine + 141 ADP + 4 L-aspartate + 12 L-glycine + 3 L-arginine + 7 L-asparagine + 4 L-serine + 3 L-cysteine + 4 L-histidine + 4 L-isoleucine + 4 L-proline + 8 L-threonine + L-tryptophan + 5 L-tyrosine + 8 L-leucine + 16 L-lysine + 4 L-phenylalanine + 3 L-valine | cytoplasm | - | - | -
r_YJR051W_subunit_degradation | 651 H2O + 651 ATP + YJR051W_subunit -> 651 H+ + 651 phosphate + 23 L-glutamate + 14 L-methionine + 22 L-alanine + 17 L-glutamine + 651 ADP + 29 L-aspartate + 40 L-glycine + 20 L-arginine + 30 L-asparagine + 45 L-serine + 3 L-cysteine + 12 L-histidine + 34 L-isoleucine + 15 L-proline + 35 L-threonine + 2 L-tryptophan + 12 L-tyrosine + 51 L-leucine + 40 L-lysine + 16 L-phenylalanine + 42 L-valine | cytoplasm | - | - | -
r_YJR057W_subunit_degradation | 280 H2O + 280 ATP + YJR057W_subunit -> 280 H+ + 280 phosphate + 14 L-glutamate + 6 L-methionine + 7 L-alanine + 10 L-glutamine + 280 ADP + 19 L-aspartate + 15 L-glycine + 8 L-arginine + 9 L-asparagine + 11 L-serine + 3 L-cysteine + 3 L-histidine + 16 L-isoleucine + 5 L-proline + 13 L-threonine + 3 L-tryptophan + 6 L-tyrosine + 25 L-leucine + 21 L-lysine + 10 L-phenylalanine + 13 L-valine | cytoplasm | - | - | -
r_YJR077C_subunit_degradation | 404 H2O + 404 ATP + YJR077C_subunit -> 404 H+ + 404 phosphate + 11 L-glutamate + 8 L-methionine + 30 L-alanine + 12 L-glutamine + 404 ADP + 6 L-aspartate + 39 L-glycine + 7 L-arginine + 7 L-asparagine + 28 L-serine + 3 L-cysteine + 2 L-histidine + 19 L-isoleucine + 15 L-proline + 20 L-threonine + 13 L-tyrosine + 34 L-leucine + 19 L-lysine + 22 L-phenylalanine + 17 L-valine | cytoplasm | - | - | -
r_YJR095W_subunit_degradation | 418 H2O + 418 ATP + YJR095W_subunit -> 418 H+ + 418 phosphate + 18 L-glutamate + 9 L-methionine + 28 L-alanine + 13 L-glutamine + 418 ADP + 5 L-aspartate + 28 L-glycine + 14 L-arginine + 13 L-asparagine + 17 L-serine + 3 L-cysteine + 7 L-histidine + 25 L-isoleucine + 17 L-proline + 21 L-threonine + L-tryptophan + 13 L-tyrosine + 27 L-leucine + 28 L-lysine + 12 L-phenylalanine + 24 L-valine | cytoplasm | - | - | -
r_YJR105W_subunit_degradation | 442 H2O + 442 ATP + YJR105W_subunit -> 442 H+ + 442 phosphate + 19 L-glutamate + 7 L-methionine + 41 L-alanine + 11 L-glutamine + 442 ADP + 23 L-aspartate + 27 L-glycine + 5 L-arginine + 13 L-asparagine + 22 L-serine + 3 L-cysteine + 7 L-histidine + 16 L-isoleucine + 15 L-proline + 19 L-threonine + 2 L-tryptophan + 10 L-tyrosine + 31 L-leucine + 24 L-lysine + 17 L-phenylalanine + 29 L-valine | cytoplasm | - | - | -
r_YJR121W_subunit_degradation | 664 H2O + 664 ATP + YJR121W_subunit -> 664 H+ + 664 phosphate + 38 L-glutamate + 9 L-methionine + 54 L-alanine + 20 L-glutamine + 664 ADP + 25 L-aspartate + 46 L-glycine + 25 L-arginine + 11 L-asparagine + 28 L-serine + L-cysteine + 7 L-histidine + 34 L-isoleucine + 25 L-proline + 37 L-threonine + L-tryptophan + 11 L-tyrosine + 48 L-leucine + 29 L-lysine + 18 L-phenylalanine + 45 L-valine | cytoplasm | - | - | -
r_YJR131W_SP_degradation | 27 H2O + 27 ATP + YJR131W_sp -> 27 H+ + 27 phosphate + L-methionine + 4 L-alanine + 27 ADP + L-glycine + L-asparagine + 2 L-serine + 6 L-isoleucine + L-threonine + 2 L-tyrosine + L-lysine + 2 L-valine | cytoplasm | - | - | -
r_YJR139C_subunit_degradation | 466 H2O + 466 ATP + YJR139C_subunit -> 466 H+ + 466 phosphate + 18 L-glutamate + 3 L-methionine + 34 L-alanine + 7 L-glutamine + 466 ADP + 22 L-aspartate + 24 L-glycine + 8 L-arginine + 14 L-asparagine + 34 L-serine + 3 L-histidine + 25 L-isoleucine + 15 L-proline + 25 L-threonine + 2 L-tryptophan + 10 L-tyrosine + 32 L-leucine + 32 L-lysine + 16 L-phenylalanine + 36 L-valine | cytoplasm | - | - | -
r_YJR153W_SP_degradation | 23 H2O + 23 ATP + YJR153W_sp -> 23 H+ + 23 phosphate + L-methionine + 4 L-alanine + 23 ADP + L-asparagine + 3 L-serine + L-cysteine + 3 L-isoleucine + L-threonine + 3 L-leucine + L-phenylalanine | cytoplasm | - | - | -
r_YKL016C_subunit_degradation | 226 H2O + 226 ATP + YKL016C_subunit -> 226 H+ + 226 phosphate + 13 L-glutamate + 5 L-methionine + 11 L-alanine + 9 L-glutamine + 226 ADP + 13 L-aspartate + 4 L-glycine + 7 L-arginine + 7 L-asparagine + 18 L-serine + 2 L-histidine + 9 L-isoleucine + 5 L-proline + 10 L-threonine + 2 L-tryptophan + 4 L-tyrosine + 16 L-leucine + 22 L-lysine + 5 L-phenylalanine + 13 L-valine | cytoplasm | - | - | -
r_YKL026C_subunit_degradation | 217 H2O + 217 ATP + YKL026C_subunit -> 217 H+ + 217 phosphate + 14 L-glutamate + 4 L-methionine + 3 L-alanine + 9 L-glutamine + 217 ADP + 5 L-aspartate + 9 L-glycine + 5 L-arginine + 12 L-asparagine + 9 L-serine + 6 L-cysteine + 3 L-histidine + 11 L-isoleucine + 11 L-proline + 3 L-threonine + L-tryptophan + 7 L-tyrosine + 11 L-leucine + 18 L-lysine + 14 L-phenylalanine + 13 L-valine | cytoplasm | - | - | -
r_YKL029C_subunit_degradation | 869 H2O + 869 ATP + YKL029C_subunit -> 869 H+ + 869 phosphate + 42 L-glutamate + 13 L-methionine + 55 L-alanine + 26 L-glutamine + 869 ADP + 35 L-aspartate + 43 L-glycine + 45 L-arginine + 28 L-asparagine + 41 L-serine + 9 L-cysteine + 17 L-histidine + 37 L-isoleucine + 39 L-proline + 45 L-threonine + 5 L-tryptophan + 20 L-tyrosine + 65 L-leucine + 36 L-lysine + 22 L-phenylalanine + 47 L-valine | cytoplasm | - | - | -
r_YKL055C_subunit_degradation | 361 H2O + 361 ATP + YKL055C_subunit -> 361 H+ + 361 phosphate + 17 L-glutamate + 11 L-methionine + 20 L-alanine + 13 L-glutamine + 361 ADP + 8 L-aspartate + 16 L-glycine + 16 L-arginine + 11 L-asparagine + 27 L-serine + 7 L-cysteine + 3 L-histidine + 23 L-isoleucine + 13 L-proline + 19 L-threonine + 5 L-tryptophan + 11 L-tyrosine + 22 L-leucine + 17 L-lysine + 7 L-phenylalanine + 13 L-valine | cytoplasm | - | - | -
r_YKL085W_subunit_degradation | 434 H2O + 434 ATP + YKL085W_subunit -> 434 H+ + 434 phosphate + 20 L-glutamate + 7 L-methionine + 30 L-alanine + 6 L-glutamine + 434 ADP + 17 L-aspartate + 28 L-glycine + 12 L-arginine + 18 L-asparagine + 25 L-serine + L-cysteine + 8 L-histidine + 23 L-isoleucine + 19 L-proline + 19 L-threonine + 3 L-tyrosine + 30 L-leucine + 27 L-lysine + 13 L-phenylalanine + 29 L-valine | cytoplasm | - | - | -
r_YKL087C_subunit_degradation | 291 H2O + 291 ATP + YKL087C_subunit -> 291 H+ + 291 phosphate + 13 L-glutamate + 6 L-methionine + 9 L-alanine + 11 L-glutamine + 291 ADP + 19 L-aspartate + 12 L-glycine + 13 L-arginine + 15 L-asparagine + 17 L-serine + 4 L-cysteine + 6 L-histidine + 9 L-isoleucine + 13 L-proline + 11 L-threonine + 8 L-tryptophan + 7 L-tyrosine + 15 L-leucine + 18 L-lysine + 9 L-phenylalanine + 10 L-valine | cytoplasm | - | - | -
r_YKL106W_subunit_degradation | 586 H2O + 586 ATP + YKL106W_subunit -> 586 H+ + 586 phosphate + 18 L-glutamate + 11 L-methionine + 20 L-alanine + 24 L-glutamine + 586 ADP + 23 L-aspartate + 27 L-glycine + 18 L-arginine + 34 L-asparagine + 32 L-serine + 8 L-cysteine + 9 L-histidine + 24 L-isoleucine + 22 L-proline + 17 L-threonine + 9 L-tryptophan + 22 L-tyrosine + 47 L-leucine + 34 L-lysine + 24 L-phenylalanine + 29 L-valine | cytoplasm | - | - | -
r_YKL120W_subunit_degradation | 421 H2O + 421 ATP + YKL120W_subunit -> 421 H+ + 421 phosphate + 12 L-glutamate + 10 L-methionine + 26 L-alanine + 17 L-glutamine + 421 ADP + 9 L-aspartate + 32 L-glycine + 10 L-arginine + 15 L-asparagine + 22 L-serine + 3 L-cysteine + 5 L-histidine + 30 L-isoleucine + 11 L-proline + 18 L-threonine + 2 L-tryptophan + 11 L-tyrosine + 28 L-leucine + 24 L-lysine + 14 L-phenylalanine + 26 L-valine | cytoplasm | - | - | -
r_YKL132C_subunit_degradation | 559 H2O + 559 ATP + YKL132C_subunit -> 559 H+ + 559 phosphate + 24 L-glutamate + 4 L-methionine + 21 L-alanine + 18 L-glutamine + 559 ADP + 22 L-aspartate + 22 L-glycine + 22 L-arginine + 24 L-asparagine + 35 L-serine + 14 L-cysteine + 9 L-histidine + 36 L-isoleucine + 17 L-proline + 29 L-threonine + 5 L-tryptophan + 12 L-tyrosine + 54 L-leucine + 23 L-lysine + 12 L-phenylalanine + 28 L-valine | cytoplasm | - | - | -
r_YKL141W_subunit_degradation | 257 H2O + 257 ATP + YKL141W_subunit -> 257 H+ + 257 phosphate + 6 L-glutamate + 6 L-methionine + 18 L-alanine + 5 L-glutamine + 257 ADP + L-aspartate + 14 L-glycine + 9 L-arginine + 7 L-asparagine + 19 L-serine + 5 L-histidine + 12 L-isoleucine + 5 L-proline + 16 L-threonine + 4 L-tryptophan + 9 L-tyrosine + 33 L-leucine + 13 L-lysine + 10 L-phenylalanine + 7 L-valine | cytoplasm | - | - | -
r_YKL148C_subunit_degradation | 832 H2O + 832 ATP + YKL148C_subunit -> 832 H+ + 832 phosphate + 38 L-glutamate + 16 L-methionine + 61 L-alanine + 19 L-glutamine + 832 ADP + 36 L-aspartate + 58 L-glycine + 39 L-arginine + 23 L-asparagine + 40 L-serine + 11 L-cysteine + 26 L-histidine + 31 L-isoleucine + 23 L-proline + 48 L-threonine + 7 L-tryptophan + 21 L-tyrosine + 51 L-leucine + 34 L-lysine + 19 L-phenylalanine + 40 L-valine | cytoplasm | - | - | -
r_YKL150W_subunit_degradation | 392 H2O + 392 ATP + YKL150W_subunit -> 392 H+ + 392 phosphate + 15 L-glutamate + 6 L-methionine + 15 L-alanine + 12 L-glutamine + 392 ADP + 20 L-aspartate + 20 L-glycine + 7 L-arginine + 16 L-asparagine + 22 L-serine + L-cysteine + 10 L-histidine + 15 L-isoleucine + 19 L-proline + 15 L-threonine + 3 L-tryptophan + 9 L-tyrosine + 26 L-leucine + 31 L-lysine + 23 L-phenylalanine + 18 L-valine | cytoplasm | - | - | -
r_YKL165C_SP_degradation | 27 H2O + 27 ATP + YKL165C_sp -> 27 H+ + 27 phosphate + L-methionine + L-alanine + 27 ADP + L-glycine + L-arginine + L-asparagine + L-histidine + 3 L-threonine + L-tryptophan + L-tyrosine + 5 L-leucine + L-lysine + 2 L-phenylalanine + 2 L-valine | cytoplasm | - | - | -
r_YKL188C_SP_degradation | 27 H2O + 27 ATP + YKL188C_sp -> 27 H+ + 27 phosphate + L-methionine + 2 L-alanine + L-glutamine + 27 ADP + 2 L-arginine + L-asparagine + 4 L-serine + L-histidine + L-isoleucine + L-threonine + 2 L-tyrosine + 2 L-leucine + L-lysine + L-phenylalanine + L-valine | cytoplasm | - | - | -
r_YKL192C_subunit_degradation | 162 H2O + 162 ATP + YKL192C_subunit -> 162 H+ + 162 phosphate + 7 L-glutamate + 4 L-methionine + 10 L-alanine + 5 L-glutamine + 162 ADP + 12 L-aspartate + 3 L-glycine + 8 L-arginine + 7 L-asparagine + 15 L-serine + L-cysteine + L-histidine + 11 L-isoleucine + 4 L-proline + 5 L-threonine + 3 L-tyrosine + 8 L-leucine + 6 L-lysine + 5 L-phenylalanine + 11 L-valine | cytoplasm | - | - | -
r_YKL194C_subunit_degradation | 600 H2O + 600 ATP + YKL194C_subunit -> 600 H+ + 600 phosphate + 31 L-glutamate + 15 L-methionine + 20 L-alanine + 19 L-glutamine + 600 ADP + 28 L-aspartate + 22 L-glycine + 23 L-arginine + 29 L-asparagine + 28 L-serine + 5 L-cysteine + 12 L-histidine + 29 L-isoleucine + 23 L-proline + 20 L-threonine + 10 L-tryptophan + 15 L-tyrosine + 42 L-leucine + 41 L-lysine + 31 L-phenylalanine + 20 L-valine | cytoplasm | - | - | -
r_YKL220C_SP_degradation | 29 H2O + 29 ATP + YKL220C_sp -> 29 H+ + 29 phosphate + L-methionine + 4 L-alanine + 29 ADP + L-glycine + L-arginine + 4 L-serine + L-cysteine + L-histidine + 2 L-isoleucine + L-proline + L-threonine + L-tryptophan + 4 L-leucine + L-phenylalanine | cytoplasm | - | - | -
r_YKR009C_subunit_degradation | 1170 H2O + 1170 ATP + YKR009C_subunit -> 1170 H+ + 1170 phosphate + 51 L-glutamate + 13 L-methionine + 79 L-alanine + 28 L-glutamine + 1170 ADP + 39 L-aspartate + 72 L-glycine + 28 L-arginine + 49 L-asparagine + 58 L-serine + 6 L-cysteine + 18 L-histidine + 56 L-isoleucine + 39 L-proline + 56 L-threonine + 10 L-tryptophan + 29 L-tyrosine + 77 L-leucine + 77 L-lysine + 45 L-phenylalanine + 71 L-valine | cytoplasm | - | - | -
r_YKR043C_subunit_degradation | 352 H2O + 352 ATP + YKR043C_subunit -> 352 H+ + 352 phosphate + 22 L-glutamate + 5 L-methionine + 13 L-alanine + 13 L-glutamine + 352 ADP + 18 L-aspartate + 21 L-glycine + 22 L-arginine + 10 L-asparagine + 15 L-serine + 4 L-cysteine + 9 L-histidine + 17 L-isoleucine + 14 L-proline + 14 L-threonine + 5 L-tryptophan + 10 L-tyrosine + 26 L-leucine + 10 L-lysine + 8 L-phenylalanine + 16 L-valine | cytoplasm | - | - | -
r_YKR052C_subunit_degradation | 395 H2O + 395 ATP + YKR052C_subunit -> 395 H+ + 395 phosphate + 14 L-glutamate + 14 L-methionine + 38 L-alanine + 12 L-glutamine + 395 ADP + 8 L-aspartate + 19 L-glycine + 9 L-arginine + 14 L-asparagine + 22 L-serine + 6 L-cysteine + 8 L-histidine + 23 L-isoleucine + 14 L-proline + 22 L-threonine + 5 L-tryptophan + 10 L-tyrosine + 25 L-leucine + 15 L-lysine + 15 L-phenylalanine + 12 L-valine | cytoplasm | - | - | -
r_YKR058W_SP_degradation | 27 H2O + 27 ATP + YKR058W_sp -> 27 H+ + 27 phosphate + L-methionine + 3 L-alanine + 27 ADP + L-aspartate + L-glycine + L-serine + L-isoleucine + L-proline + L-threonine + 3 L-tyrosine + 4 L-leucine + 2 L-lysine + L-phenylalanine + L-valine | cytoplasm | - | - | -
r_YKR061W_SP_degradation | 27 H2O + 27 ATP + YKR061W_sp -> 27 H+ + 27 phosphate + L-methionine + 2 L-glutamine + 27 ADP + L-serine + L-cysteine + L-isoleucine + L-threonine + 5 L-leucine + 3 L-lysine + 3 L-phenylalanine + 3 L-valine | cytoplasm | - | - | -
r_YKR066C_subunit_degradation | 469 H2O + 469 ATP + YKR066C_subunit -> 469 H+ + 469 phosphate + 20 L-glutamate + 7 L-methionine + 33 L-alanine + 11 L-glutamine + 469 ADP + 25 L-aspartate + 30 L-glycine + 14 L-arginine + 23 L-asparagine + 26 L-serine + L-cysteine + 8 L-histidine + 9 L-isoleucine + 18 L-proline + 20 L-threonine + 9 L-tryptophan + 16 L-tyrosine + 31 L-leucine + 26 L-lysine + 20 L-phenylalanine + 15 L-valine | cytoplasm | - | - | -
r_YKR072C_subunit_degradation | 730 H2O + 730 ATP + YKR072C_subunit -> 730 H+ + 730 phosphate + 39 L-glutamate + 17 L-methionine + 28 L-alanine + 28 L-glutamine + 730 ADP + 64 L-aspartate + 23 L-glycine + 18 L-arginine + 35 L-asparagine + 49 L-serine + 3 L-cysteine + 8 L-histidine + 37 L-isoleucine + 37 L-proline + 45 L-threonine + 7 L-tryptophan + 6 L-tyrosine + 35 L-leucine + 45 L-lysine + 8 L-phenylalanine + 31 L-valine | cytoplasm | - | - | -
r_YLL001W_subunit_degradation | 984 H2O + 984 ATP + YLL001W_subunit -> 984 H+ + 984 phosphate + 54 L-glutamate + 12 L-methionine + 32 L-alanine + 28 L-glutamine + 984 ADP + 57 L-aspartate + 41 L-glycine + 38 L-arginine + 44 L-asparagine + 59 L-serine + 10 L-cysteine + 9 L-histidine + 60 L-isoleucine + 34 L-proline + 43 L-threonine + L-tryptophan + 22 L-tyrosine + 91 L-leucine + 57 L-lysine + 22 L-phenylalanine + 44 L-valine | cytoplasm | - | - | -
r_YLL012W_subunit_degradation | 744 H2O + 744 ATP + YLL012W_subunit -> 744 H+ + 744 phosphate + 38 L-glutamate + 12 L-methionine + 27 L-alanine + 14 L-glutamine + 744 ADP + 34 L-aspartate + 23 L-glycine + 23 L-arginine + 37 L-asparagine + 41 L-serine + 7 L-cysteine + 21 L-histidine + 31 L-isoleucine + 23 L-proline + 30 L-threonine + 13 L-tryptophan + 21 L-tyrosine + 58 L-leucine + 40 L-lysine + 39 L-phenylalanine + 42 L-valine | cytoplasm | - | - | -
r_YLL041C_subunit_degradation | 345 H2O + 345 ATP + YLL041C_subunit -> 345 H+ + 345 phosphate + 9 L-glutamate + 10 L-methionine + 19 L-alanine + 14 L-glutamine + 345 ADP + 14 L-aspartate + 11 L-glycine + 15 L-arginine + 12 L-asparagine + 17 L-serine + 15 L-cysteine + 4 L-histidine + 14 L-isoleucine + 14 L-proline + 18 L-threonine + 4 L-tryptophan + 11 L-tyrosine + 29 L-leucine + 21 L-lysine + 7 L-phenylalanine + 9 L-valine | cytoplasm | - | - | -
r_YLL051C_SP_degradation | 22 H2O + 22 ATP + YLL051C_sp -> 22 H+ + 22 phosphate + L-methionine + L-alanine + 22 ADP + L-arginine + L-serine + L-histidine + L-isoleucine + 3 L-threonine + L-tryptophan + 5 L-leucine + L-lysine + L-phenylalanine | cytoplasm | - | - | -
r_YLL053C_SP_degradation | 27 H2O + 27 ATP + YLL053C_sp -> 27 H+ + 27 phosphate + 3 L-methionine + 6 L-alanine + L-glutamine + 27 ADP + 3 L-glycine + L-serine + 2 L-isoleucine + 2 L-proline + L-threonine + L-tryptophan + L-phenylalanine | cytoplasm | - | - | -
r_YLL060C_subunit_degradation | 302 H2O + 302 ATP + YLL060C_subunit -> 302 H+ + 302 phosphate + 18 L-glutamate + 10 L-methionine + 18 L-alanine + 7 L-glutamine + 302 ADP + 10 L-aspartate + 17 L-glycine + 13 L-arginine + 7 L-asparagine + 10 L-serine + 2 L-cysteine + 6 L-histidine + 14 L-isoleucine + 13 L-proline + 12 L-threonine + 3 L-tryptophan + 10 L-tyrosine + 24 L-leucine + 18 L-lysine + 7 L-phenylalanine + 15 L-valine | cytoplasm | - | - | -
r_YLR020C_SP_degradation | 27 H2O + 27 ATP + YLR020C_sp -> 27 H+ + 27 phosphate + L-glutamate + L-methionine + L-alanine + L-glutamine + 27 ADP + L-aspartate + L-arginine + L-asparagine + 2 L-serine + 2 L-isoleucine + L-threonine + 2 L-leucine + L-lysine + L-phenylalanine + 5 L-valine | cytoplasm | - | - | -
r_YLR057W_SP_degradation | 27 H2O + 27 ATP + YLR057W_sp -> 27 H+ + 27 phosphate + L-methionine + L-alanine + 27 ADP + 4 L-arginine + 3 L-serine + L-isoleucine + L-tyrosine + 5 L-leucine + 2 L-phenylalanine + 3 L-valine | cytoplasm | - | - | -
r_YLR089C_subunit_degradation | 769 H2O + 769 ATP + YLR089C_subunit -> 769 H+ + 769 phosphate + 48 L-glutamate + 11 L-methionine + 38 L-alanine + 32 L-glutamine + 769 ADP + 18 L-aspartate + 34 L-glycine + 26 L-arginine + 26 L-asparagine + 51 L-serine + 6 L-cysteine + 18 L-histidine + 35 L-isoleucine + 34 L-proline + 35 L-threonine + 4 L-tryptophan + 21 L-tyrosine + 60 L-leucine + 36 L-lysine + 25 L-phenylalanine + 35 L-valine | cytoplasm | - | - | -
r_YLR130C_SP_degradation | 27 H2O + 27 ATP + YLR130C_sp -> 27 H+ + 27 phosphate + L-methionine + 2 L-alanine + L-glutamine + 27 ADP + 4 L-aspartate + L-glycine + L-arginine + 2 L-asparagine + 2 L-serine + L-cysteine + L-isoleucine + L-threonine + L-tyrosine + L-leucine + 2 L-valine | cytoplasm | - | - | -
r_YLR142W_subunit_degradation | 618 H2O + 618 ATP + YLR142W_subunit -> 618 H+ + 618 phosphate + 24 L-glutamate + 9 L-methionine + 24 L-alanine + 20 L-glutamine + 618 ADP + 19 L-aspartate + 27 L-glycine + 15 L-arginine + 37 L-asparagine + 40 L-serine + 5 L-cysteine + 9 L-histidine + 43 L-isoleucine + 25 L-proline + 24 L-threonine + 3 L-tryptophan + 19 L-tyrosine + 54 L-leucine + 37 L-lysine + 17 L-phenylalanine + 26 L-valine | cytoplasm | - | - | -
r_YLR151C_subunit_degradation | 442 H2O + 442 ATP + YLR151C_subunit -> 442 H+ + 442 phosphate + 28 L-glutamate + 14 L-methionine + 8 L-alanine + 7 L-glutamine + 442 ADP + 22 L-aspartate + 23 L-glycine + 19 L-arginine + 14 L-asparagine + 24 L-serine + 5 L-cysteine + 11 L-histidine + 20 L-isoleucine + 14 L-proline + 9 L-threonine + 7 L-tryptophan + 14 L-tyrosine + 41 L-leucine + 26 L-lysine + 18 L-phenylalanine + 17 L-valine | cytoplasm | - | - | -
r_YLR155C_SP_degradation | 32 H2O + 32 ATP + YLR155C_sp -> 32 H+ + 32 phosphate + 2 L-methionine + 2 L-alanine + 32 ADP + L-glycine + 2 L-arginine + L-asparagine + 4 L-serine + L-isoleucine + L-proline + L-threonine + 7 L-leucine + L-lysine + L-phenylalanine + L-valine | cytoplasm | - | - | -
r_YLR157C_SP_degradation | 32 H2O + 32 ATP + YLR157C_sp -> 32 H+ + 32 phosphate + 2 L-methionine + 2 L-alanine + 32 ADP + L-glycine + 2 L-arginine + L-asparagine + 4 L-serine + L-isoleucine + L-proline + L-threonine + 7 L-leucine + L-lysine + L-phenylalanine + L-valine | cytoplasm | - | - | -
r_YLR158C_SP_degradation | 32 H2O + 32 ATP + YLR158C_sp -> 32 H+ + 32 phosphate + 2 L-methionine + 2 L-alanine + 32 ADP + L-glycine + 2 L-arginine + L-asparagine + 4 L-serine + L-isoleucine + L-proline + L-threonine + 7 L-leucine + L-lysine + L-phenylalanine + L-valine | cytoplasm | - | - | -
r_YLR160C_SP_degradation | 32 H2O + 32 ATP + YLR160C_sp -> 32 H+ + 32 phosphate + 2 L-methionine + 2 L-alanine + 32 ADP + L-glycine + 2 L-arginine + L-asparagine + 4 L-serine + L-isoleucine + L-proline + L-threonine + 7 L-leucine + L-lysine + L-phenylalanine + L-valine | cytoplasm | - | - | -
r_YLR164W_subunit_degradation | 218 H2O + 218 ATP + YLR164W_subunit -> 218 H+ + 218 phosphate + 6 L-glutamate + 4 L-methionine + 9 L-alanine + 5 L-glutamine + 218 ADP + 4 L-aspartate + 12 L-glycine + 7 L-arginine + 2 L-asparagine + 20 L-serine + 3 L-cysteine + 6 L-histidine + 13 L-isoleucine + 11 L-proline + 9 L-threonine + 2 L-tryptophan + 7 L-tyrosine + 20 L-leucine + 10 L-lysine + 9 L-phenylalanine + 10 L-valine | cytoplasm | - | - | -
r_YLR201C_subunit_degradation | 338 H2O + 338 ATP + YLR201C_subunit -> 338 H+ + 338 phosphate + 18 L-glutamate + 10 L-methionine + 13 L-alanine + 7 L-glutamine + 338 ADP + 9 L-aspartate + 11 L-glycine + 12 L-arginine + 10 L-asparagine + 27 L-serine + 2 L-cysteine + 12 L-histidine + 14 L-isoleucine + 14 L-proline + 13 L-threonine + 2 L-tryptophan + 13 L-tyrosine + 30 L-leucine + 19 L-lysine + 14 L-phenylalanine + 11 L-valine | cytoplasm | - | - | -
r_YLR214W_SP_degradation | 28 H2O + 28 ATP + YLR214W_sp -> 28 H+ + 28 phosphate + L-methionine + 2 L-alanine + L-glutamine + 28 ADP + 2 L-arginine + 3 L-serine + L-cysteine + L-isoleucine + 2 L-threonine + 2 L-leucine + 4 L-phenylalanine + 3 L-valine | cytoplasm | - | - | -
r_YLR239C_subunit_degradation | 426 H2O + 426 ATP + YLR239C_subunit -> 426 H+ + 426 phosphate + 18 L-glutamate + 13 L-methionine + 15 L-alanine + 19 L-glutamine + 426 ADP + 17 L-aspartate + 14 L-glycine + 17 L-arginine + 17 L-asparagine + 17 L-serine + 8 L-cysteine + 5 L-histidine + 29 L-isoleucine + 15 L-proline + 30 L-threonine + L-tryptophan + 6 L-tyrosine + 23 L-leucine + 30 L-lysine + 13 L-phenylalanine + 22 L-valine | cytoplasm | - | - | -
r_YLR245C_subunit_degradation | 184 H2O + 184 ATP + YLR245C_subunit -> 184 H+ + 184 phosphate + 8 L-glutamate + 9 L-methionine + 10 L-alanine + 4 L-glutamine + 184 ADP + 5 L-aspartate + 11 L-glycine + 7 L-arginine + 8 L-asparagine + 14 L-serine + 9 L-cysteine + 3 L-histidine + 8 L-isoleucine + 5 L-proline + 4 L-threonine + L-tryptophan + 3 L-tyrosine + 10 L-leucine + 6 L-lysine + 6 L-phenylalanine + 12 L-valine | cytoplasm | - | - | -
r_YLR258W_subunit_degradation | 916 H2O + 916 ATP + YLR258W_subunit -> 916 H+ + 916 phosphate + 44 L-glutamate + 15 L-methionine + 52 L-alanine + 20 L-glutamine + 916 ADP + 52 L-aspartate + 46 L-glycine + 44 L-arginine + 36 L-asparagine + 35 L-serine + 7 L-cysteine + 24 L-histidine + 34 L-isoleucine + 31 L-proline + 34 L-threonine + 8 L-tryptophan + 29 L-tyrosine + 70 L-leucine + 37 L-lysine + 36 L-phenylalanine + 52 L-valine | cytoplasm | - | - | -
r_YLR284C_subunit_degradation | 364 H2O + 364 ATP + YLR284C_subunit -> 364 H+ + 364 phosphate + 18 L-glutamate + 7 L-methionine + 17 L-alanine + 6 L-glutamine + 364 ADP + 13 L-aspartate + 18 L-glycine + 11 L-arginine + 22 L-asparagine + 21 L-serine + 6 L-cysteine + 4 L-histidine + 18 L-isoleucine + 10 L-proline + 10 L-threonine + 2 L-tryptophan + 13 L-tyrosine + 30 L-leucine + 23 L-lysine + 17 L-phenylalanine + 15 L-valine | cytoplasm | - | - | -
r_YLR286C_SP_degradation | 26 H2O + 26 ATP + YLR286C_sp -> 26 H+ + 26 phosphate + L-methionine + L-alanine + L-glutamine + 26 ADP + L-aspartate + L-serine + 2 L-isoleucine + L-proline + 2 L-threonine + L-tyrosine + 7 L-leucine + 2 L-phenylalanine | cytoplasm | - | - | -
r_YLR295C_subunit_degradation | 161 H2O + 161 ATP + YLR295C_subunit -> 161 H+ + 161 phosphate + 17 L-glutamate + 2 L-methionine + 9 L-alanine + 5 L-glutamine + 161 ADP + 6 L-aspartate + 3 L-glycine + 6 L-arginine + 8 L-asparagine + 7 L-serine + L-cysteine + 2 L-histidine + 5 L-isoleucine + 10 L-proline + 8 L-threonine + 2 L-tryptophan + 3 L-tyrosine + 16 L-leucine + 7 L-lysine + 2 L-phenylalanine + 6 L-valine | cytoplasm | - | - | -
r_YLR299W_SP_degradation | 27 H2O + 27 ATP + YLR299W_sp -> 27 H+ + 27 phosphate + L-methionine + 27 ADP + L-arginine + 2 L-asparagine + 2 L-cysteine + L-histidine + 2 L-isoleucine + L-proline + 2 L-threonine + 4 L-leucine + 2 L-lysine + 2 L-phenylalanine + L-valine | cytoplasm | - | - | -
r_YLR300W_SP_degradation | 24 H2O + 24 ATP + YLR300W_sp -> 24 H+ + 24 phosphate + L-methionine + L-alanine + 24 ADP + 3 L-serine + L-cysteine + 3 L-threonine + 7 L-leucine + L-lysine + 2 L-valine | cytoplasm | - | - | -
r_YLR307W_SP_degradation | 31 H2O + 31 ATP + YLR307W_sp -> 31 H+ + 31 phosphate + L-methionine + 3 L-alanine + 2 L-glutamine + 31 ADP + L-glycine + 2 L-asparagine + L-serine + L-cysteine + 2 L-isoleucine + L-threonine + 3 L-leucine + 2 L-lysine + 4 L-phenylalanine + L-valine | cytoplasm | - | - | -
r_YLR308W_SP_degradation | 32 H2O + 32 ATP + YLR308W_sp -> 32 H+ + 32 phosphate + L-methionine + 2 L-alanine + 3 L-glutamine + 32 ADP + L-aspartate + L-glycine + L-arginine + L-asparagine + L-serine + 2 L-cysteine + L-histidine + 4 L-isoleucine + L-threonine + 4 L-leucine + L-phenylalanine + L-valine | cytoplasm | - | - | -
r_YLR328W_subunit_degradation | 521 H2O + 521 ATP + YLR328W_subunit -> 521 H+ + 521 phosphate + 28 L-glutamate + 10 L-methionine + 21 L-alanine + 15 L-glutamine + 521 ADP + 28 L-aspartate + 19 L-glycine + 25 L-arginine + 14 L-asparagine + 33 L-serine + 4 L-cysteine + 21 L-histidine + 30 L-isoleucine + 26 L-proline + 15 L-threonine + 3 L-tryptophan + 16 L-tyrosine + 34 L-leucine + 25 L-lysine + 11 L-phenylalanine + 24 L-valine | cytoplasm | - | - | -
r_YLR342W_subunit_degradation | 2438 H2O + 2438 ATP + YLR342W_subunit -> 2438 H+ + 2438 phosphate + 100 L-glutamate + 56 L-methionine + 138 L-alanine + 80 L-glutamine + 2438 ADP + 89 L-aspartate + 118 L-glycine + 102 L-arginine + 77 L-asparagine + 114 L-serine + 33 L-cysteine + 43 L-histidine + 134 L-isoleucine + 86 L-proline + 102 L-threonine + 37 L-tryptophan + 99 L-tyrosine + 175 L-leucine + 82 L-lysine + 115 L-phenylalanine + 97 L-valine | cytoplasm | - | - | -
r_YLR348C_subunit_degradation | 387 H2O + 387 ATP + YLR348C_subunit -> 387 H+ + 387 phosphate + 10 L-glutamate + 15 L-methionine + 30 L-alanine + 7 L-glutamine + 387 ADP + 12 L-aspartate + 24 L-glycine + 15 L-arginine + 14 L-asparagine + 15 L-serine + 3 L-cysteine + 4 L-histidine + 13 L-isoleucine + 14 L-proline + 20 L-threonine + 4 L-tryptophan + 13 L-tyrosine + 31 L-leucine + 21 L-lysine + 14 L-phenylalanine + 20 L-valine | cytoplasm | - | - | -
r_YLR354C_subunit_degradation | 435 H2O + 435 ATP + YLR354C_subunit -> 435 H+ + 435 phosphate + 27 L-glutamate + 5 L-methionine + 31 L-alanine + 12 L-glutamine + 435 ADP + 21 L-aspartate + 19 L-glycine + 10 L-arginine + 9 L-asparagine + 25 L-serine + 2 L-cysteine + 3 L-histidine + 24 L-isoleucine + 11 L-proline + 21 L-threonine + 2 L-tryptophan + 11 L-tyrosine + 27 L-leucine + 36 L-lysine + 14 L-phenylalanine + 26 L-valine | cytoplasm | - | - | -
r_YLR355C_subunit_degradation | 513 H2O + 513 ATP + YLR355C_subunit -> 513 H+ + 513 phosphate + 26 L-glutamate + 9 L-methionine + 33 L-alanine + 12 L-glutamine + 513 ADP + 20 L-aspartate + 34 L-glycine + 26 L-arginine + 18 L-asparagine + 22 L-serine + 3 L-cysteine + 5 L-histidine + 18 L-isoleucine + 16 L-proline + 26 L-threonine + 7 L-tryptophan + 19 L-tyrosine + 34 L-leucine + 28 L-lysine + 16 L-phenylalanine + 24 L-valine | cytoplasm | - | - | -
r_YLR382C_subunit_degradation | 1162 H2O + 1162 ATP + YLR382C_subunit -> 1162 H+ + 1162 phosphate + 56 L-glutamate + 25 L-methionine + 49 L-alanine + 34 L-glutamine + 1162 ADP + 51 L-aspartate + 47 L-glycine + 35 L-arginine + 47 L-asparagine + 59 L-serine + 12 L-cysteine + 16 L-histidine + 60 L-isoleucine + 54 L-proline + 46 L-threonine + 19 L-tryptophan + 27 L-tyrosine + 71 L-leucine + 80 L-lysine + 46 L-phenylalanine + 61 L-valine | cytoplasm | - | - | -
r_YLR393W_subunit_degradation | 362 H2O + 362 ATP + YLR393W_subunit -> 362 H+ + 362 phosphate + 15 L-glutamate + 8 L-methionine + 19 L-alanine + 15 L-glutamine + 362 ADP + 14 L-aspartate + 13 L-glycine + 15 L-arginine + 11 L-asparagine + 23 L-serine + 3 L-cysteine + 3 L-histidine + 10 L-isoleucine + 11 L-proline + 16 L-threonine + 6 L-tryptophan + 9 L-tyrosine + 25 L-leucine + 27 L-lysine + 19 L-phenylalanine + 18 L-valine | cytoplasm | - | - | -
r_YLR395C_subunit_degradation | 101 H2O + 101 ATP + YLR395C_subunit -> 101 H+ + 101 phosphate + L-glutamate + 5 L-methionine + 6 L-alanine + 3 L-glutamine + 101 ADP + L-aspartate + 5 L-glycine + 5 L-arginine + 2 L-asparagine + 5 L-serine + 2 L-cysteine + 2 L-histidine + 6 L-isoleucine + 4 L-proline + 4 L-threonine + 3 L-tyrosine + 3 L-leucine + 8 L-lysine + 8 L-phenylalanine + 6 L-valine | cytoplasm | - | - | -